One subsystem of HepG2model (SysBioChalmers/EnzymeConstrained_humanModels), a genome-scale metabolic model of Homo sapiens: 24 reactions and 18 genes.

1. Exo-Alpha-Sialidase, EC 3.2.1.18
   GQ1b + H2O => GT1b + N-acetylneuraminate  (cytosol)
   Genes: NEU3 or NEU4 or NEU1

2. HMR_0845, EC 3.2.1.18
   GT1b + H2O => GD1b + N-acetylneuraminate  (cytosol)
   Genes: NEU3 or NEU4 or NEU1

3. Beta-Galactoside Alpha-2, 3-Sialyltransferase, EC 2.4.99.4
   CMP-N-acetylneuraminate + GD1b => CMP + GT1b  (cytosol)
   Genes: ST3GAL1 or ST3GAL4 or ST3GAL2

4. HMR 0848, EC 2.4.99.-
   CMP-N-acetylneuraminate + GT1b => CMP + GQ1balpha  (cytosol)
   Genes: ST6GALNAC6

5. (N-Acetylneuraminyl)-Galactosylglucosylceramide N-Acetylgalactosaminyltransferase, EC 2.4.1.92
   LacCer pool + UDP-N-acetyl-D-galactosamine => GA2 + UDP  (cytosol)
   Genes: B4GALNT1

6. Ganglioside Galactosyltransferase, EC 2.4.1.62
   GA2 + UDP-galactose => GA1 + UDP  (cytosol)
   Genes: B3GALT4

7. Beta-Galactoside Alpha-2, 3-Sialyltransferase, EC 2.4.99.4
   CMP-N-acetylneuraminate + GA1 => CMP + GM1b  (cytosol)
   Genes: ST3GAL1 or ST3GAL4 or ST3GAL2

8. HMR 0823, EC 2.4.99.-, 2.4.99.7
   CMP-N-acetylneuraminate + GM1b => CMP + GD1a  (cytosol)
   Genes: ST6GALNAC4 or ST6GALNAC6

9. HMR_0838, EC 3.2.1.18
   GD1a + H2O => GM1 + N-acetylneuraminate  (cytosol)
   Genes: NEU3 or NEU4 or NEU1

10. Beta-Galactosidase, EC 3.2.1.23
   GM1 + H2O => galactose + GM2  (cytosol)
   Genes: GLB1L or GLB1

11. Beta-N-Acetylhexosaminidase, EC 3.2.1.52
   GM2 + H2O => GM3 + N-acetylgalactosamine  (cytosol)
   Genes: HEXB or HEXD or HEXA

12. Exo-Alpha-Sialidase, EC 3.2.1.18
   GM3 + H2O => LacCer pool + N-acetylneuraminate  (cytosol)
   Genes: NEU3 or NEU4 or NEU1

13. Lactosylceramide Alpha-2, 3-Sialyltransferase, EC 2.4.99.9
   CMP-N-acetylneuraminate + LacCer pool => CMP + GM3  (cytosol)
   Genes: ST3GAL5

14. (N-Acetylneuraminyl)-Galactosylglucosylceramide N-Acetylgalactosaminyltransferase, EC 2.4.1.92
   GM3 + UDP-N-acetyl-D-galactosamine => GM2 + UDP  (cytosol)
   Genes: B4GALNT1

15. HMR_0850, EC 3.2.1.18
   GM2 + H2O => GA2 + N-acetylneuraminate  (cytosol)
   Genes: NEU3 or NEU4 or NEU1

16. Beta-N-Acetylhexosaminidase, EC 3.2.1.52
   GA2 + H2O => LacCer pool + N-acetylgalactosamine  (cytosol)
   Genes: HEXB or HEXD or HEXA

17. Lactosylceramide Alpha-2, 3-Sialyltransferase, EC 2.4.99.9
   CMP-N-acetylneuraminate + GA2 => CMP + GM2  (cytosol)
   Genes: ST3GAL5

18. Alpha-N-Acetylneuraminate Alpha-2, 8-Sialyltransferase, EC 2.4.99.8
   CMP-N-acetylneuraminate + GM3 => CMP + GD3  (cytosol)
   Genes: ST8SIA1

19. (N-Acetylneuraminyl)-Galactosylglucosylceramide N-Acetylgalactosaminyltransferase, EC 2.4.1.92
   GD3 + UDP-N-acetyl-D-galactosamine => GD2 + UDP  (cytosol)
   Genes: B4GALNT1

20. Alpha-N-Acetylneuraminate Alpha-2, 8-Sialyltransferase, EC 2.4.99.8, 2.4.99.-
   CMP-N-acetylneuraminate + GD3 => CMP + GT3  (cytosol)
   Genes: ST8SIA5 or ST8SIA1

21. HMR_0856, EC 2.4.1.92
   GT3 + UDP-N-acetyl-D-galactosamine => GT2 + UDP  (cytosol)
   Genes: B4GALNT1

22. Beta-Galactoside Alpha-2, 3-Sialyltransferase, EC 2.4.99.4
   CMP-N-acetylneuraminate + GM1 => CMP + GD1a  (cytosol)
   Genes: ST3GAL1 or ST3GAL4 or ST3GAL2

23. Beta-Galactosidase, EC 3.2.1.23
   GA1 + H2O => GA2 + galactose  (cytosol)
   Genes: GLB1L or GLB1

24. Lactosylceramide Alpha-2, 3-Sialyltransferase, EC 2.4.99.9
   CMP-N-acetylneuraminate + GA1 => CMP + GM1  (cytosol)
   Genes: ST3GAL5

Subsystem: Glycosphingolipid biosynthesis-ganglio series